Cardiolipin Biosynthesis CL(8:0/12:0/15:0/a-15:0) (SMP0304979)

Organism: Mus musculus
Category: Metabolite Pathway / Metabolic

Summary
Cardiolipin (CL) is an important component of the inner mitochondrial membrane where it constitutes about 20% of the total lipid composition. It is essential for the optimal function of numerous enzymes that are involved in mitochondrial energy metabolism (Wikipedia). Cardiolipin biosynthesis occurs mainly in the mitochondria, but there also exists an alternative synthesis route for CDP-diacylglycerol that takes place in the endoplasmic reticulum. This second route may supplement this pathway. All membrane-localized enzymes are coloured dark green in the image. First, dihydroxyacetone phosphate (or glycerone phosphate) from glycolysis is used by the cytosolic enzyme glycerol-3-phosphate dehydrogenase [NAD(+)] to synthesize sn-glycerol 3-phosphate. Second, the mitochondrial outer membrane enzyme glycerol-3-phosphate acyltransferase esterifies an acyl-group to the sn-1 position of sn-glycerol 3-phosphate to form 1-acyl-sn-glycerol 3-phosphate (lysophosphatidic acid or LPA). Third, the enzyme 1-acyl-sn-glycerol-3-phosphate acyltransferase converts LPA into phosphatidic acid (PA or 1,2-diacyl-sn-glycerol 3-phosphate) by esterifying an acyl-group to the sn-2 position of the glycerol backbone. PA is then transferred to the inner mitochondrial membrane to continue cardiolipin synthesis. Fourth, magnesium-dependent phosphatidate cytidylyltransferase catalyzes the conversion of PA into CDP-diacylglycerol. Fifth, CDP-diacylglycerol--glycerol-3-phosphate 3-phosphatidyltransferase synthesizes phosphatidylglycerophosphate (PGP). Sixth, phosphatidylglycerophosphatase and protein-tyrosine phosphatase dephosphorylates PGP to form phosphatidylglycerol (PG). Last, cardiolipin synthase catalyzes the synthesis of cardiolipin by transferring a phosphatidyl group from a second CDP-diacylglycerol to PG. It requires a divalent metal cation cofactor.

References
PMID 3027100, PMID 3755721, PMID 3015943, PMID 1721057, PMID 16682971, PMID 16141072